One subsystem of Lactobacillus plantarum strain LL441 (Tjmoutinho/Lactobacillus), a genome-scale metabolic model of Lactiplantibacillus plantarum: 8 reactions and 13 genes.
The model file names no subsystems; reactions are grouped by the subsystem or pathway that their identifiers have in BiGG, VMH, KEGG or MetaCyc, so a group may be only a fragment of its pathway.

1. ATP:alpha-D-glucose-1-phosphate adenylyltransferase, EC 2.7.7.27
   ATP + Glucose-1-phosphate <=> PPi + ADPglucose  (cytosol)
   Genes: (1590_._309_._peg_._2384 or 1590_._309_._peg_._2385) and 1590_._309_._peg_._2386

2. alpha,alpha-Trehalose:orthophosphate beta-D-glucosyltransferase, EC 2.4.1.64
   Phosphate + TRHL <=> D-Glucose + beta-D-Glucose 1-phosphate  (cytosol)
   Genes: 1590_._309_._peg_._1044 or 1590_._309_._peg_._2021

3. Maltose:phosphate 1-beta-D-glucosyltransferase, EC 2.4.1.8
   Phosphate + Maltose <=> D-Glucose + beta-D-Glucose 1-phosphate  (cytosol)
   Genes: 1590_._309_._peg_._1044 or 1590_._309_._peg_._2021

4. alpha,alpha-Trehalose-6-phosphate phosphoglucohydrolase, EC 3.2.1.122, 3.2.1.93
   H2O + Trehalose 6-phosphate <=> D-Glucose + D-glucose-6-phosphate  (cytosol)
   Genes: 1590_._309_._peg_._2160 or 1590_._309_._peg_._50

5. Maltodextrin glucosidase (maltotriose), EC 2.4.1.8, 3.2.1.20
   H2O + Amylotriose <=> D-Glucose + Maltose  (cytosol)
   Genes: 1590_._309_._peg_._1033 or 1590_._309_._peg_._1036 or 1590_._309_._peg_._1051

6. maltose glucohydrolase, EC 3.2.1.20
   H2O + Maltose => 2 D-Glucose  (cytosol)
   Genes: 1590_._309_._peg_._1033 or 1590_._309_._peg_._1036 or 1590_._309_._peg_._1051

7. beta-D-Glucose 1-phosphate 1,6-phosphomutase, EC 5.4.2.6
   beta-D-Glucose 1-phosphate <=> beta-D-Glucose 6-phosphate  (cytosol)
   Genes: (1590_._309_._peg_._2348 or 1590_._309_._peg_._2378) or (1590_._309_._peg_._2348 or 1590_._309_._peg_._2378)

8. 3-phospho-D-glyceroyl-phosphate:alpha-D-glucose-1-phosphate 6-phosphotransferase, EC 2.7.1.106
   H+ + Glucose-1-phosphate + 1,3-Bisphospho-D-glycerate <=> 3-Phosphoglycerate + alpha-D-glucose-1,6-biphosphate  (cytosol)
   Genes: 1590_._309_._peg_._1868

Genes: 1590_._309_._peg_._1033, 1590_._309_._peg_._1036, 1590_._309_._peg_._1051, 1590_._309_._peg_._2384, 1590_._309_._peg_._2385, 1590_._309_._peg_._2386, 1590_._309_._peg_._1044, 1590_._309_._peg_._2021, 1590_._309_._peg_._1868, 1590_._309_._peg_._2348, 1590_._309_._peg_._2378, 1590_._309_._peg_._2160, 1590_._309_._peg_._50

Subsystem: Starch and sucrose metabolism